Glycine, serine and threonine metabolism in an organism or community that the file does not name
Subsystem of bin7.mdl (vicru93/Community-scale-metabolic-modelling-in-AD), a genome-scale metabolic model of an organism or community that the file does not name. It holds 15 reactions and 47 genes.
The model file names no subsystems; reactions are grouped by the subsystem or pathway that their identifiers have in BiGG, VMH, KEGG or MetaCyc, so a group may be only a fragment of its pathway.

1. ATP:(R)-glycerate 3-phosphotransferase, EC 2.7.1.31
   ATP + Glycerate -> ADP + H+ + 3-Phosphoglycerate  (cytosol)
   Genes: bin7.fa_assembly.RAST.CDS.955_mRNA and bin7.fa_assembly.RAST.CDS.955

2. 3-Phospho-D-glycerate:NAD+ 2-oxidoreductase, EC 1.1.1.95
   NAD + 3-Phosphoglycerate <-> NADH + H+ + 3-Phosphonooxypyruvate  (cytosol)
   Genes: bin7.fa_assembly.RAST.CDS.1080 and bin7.fa_assembly.RAST.CDS.967_mRNA and bin7.fa_assembly.RAST.CDS.1299 and bin7.fa_assembly.RAST.CDS.479 and bin7.fa_assembly.RAST.CDS.967 and bin7.fa_assembly.RAST.CDS.1441_mRNA and bin7.fa_assembly.RAST.CDS.92_mRNA and bin7.fa_assembly.RAST.CDS.479_mRNA and bin7.fa_assembly.RAST.CDS.1080_mRNA and bin7.fa_assembly.RAST.CDS.924 and bin7.fa_assembly.RAST.CDS.92 and bin7.fa_assembly.RAST.CDS.1299_mRNA and bin7.fa_assembly.RAST.CDS.924_mRNA and bin7.fa_assembly.RAST.CDS.1441

3. 3-Phosphoserine:2-oxoglutarate aminotransferase, EC 2.6.1.52
   2-Oxoglutarate + phosphoserine <-> L-Glutamate + 3-Phosphonooxypyruvate  (cytosol)
   Genes: bin7.fa_assembly.RAST.CDS.478 and bin7.fa_assembly.RAST.CDS.478_mRNA

4. L-threonine ammonia-lyase (2-oxobutanoate-forming), EC 4.3.1.19
   L-Threonine -> NH3 + 2-Oxobutyrate  (cytosol)
   Genes: bin7.fa_assembly.RAST.CDS.830

5. O-phospho-L-serine phosphohydrolase, EC 3.1.3.3
   H2O + phosphoserine -> Phosphate + L-Serine  (cytosol)
   Genes: bin7.fa_assembly.RAST.CDS.1069 and bin7.fa_assembly.RAST.CDS.1069_mRNA

6. L-serine ammonia-lyase, EC 4.3.1.17, 4.3.1.19
   L-Serine -> NH3 + Pyruvate  (cytosol)
   Genes: bin7.fa_assembly.RAST.CDS.830 or (bin7.fa_assembly.RAST.CDS.1490_mRNA and bin7.fa_assembly.RAST.CDS.1490)

7. 5,10-Methylenetetrahydrofolate:glycine hydroxymethyltransferase, EC 2.1.2.1
   H2O + Glycine + 5-10-Methylenetetrahydrofolate <-> L-Serine + Tetrahydrofolate  (cytosol)
   Genes: bin7.fa_assembly.RAST.CDS.113_mRNA and bin7.fa_assembly.RAST.CDS.113

8. L-serine hydro-lyase [adding 1-C-(indol-3-yl)glycerol 3-phosphate; L-tryptophan and glyceraldehyde-3-phosphate-forming], EC 4.2.1.20
   L-Serine + Indoleglycerol phosphate -> H2O + L-Tryptophan + Glyceraldehyde3-phosphate  (cytosol)
   Genes: bin7.fa_assembly.RAST.CDS.207_mRNA and bin7.fa_assembly.RAST.CDS.207

9. S-aminomethyldihydrolipoylprotein:(6S)-tetrahydrofolate aminomethyltransferase (ammonia-forming), EC 2.1.2.10
   Tetrahydrofolate + S-Aminomethyldihydrolipoylprotein -> NH3 + 5-10-Methylenetetrahydrofolate + Dihydrolipolprotein  (cytosol)
   Genes: bin7.fa_assembly.RAST.CDS.1468_mRNA and bin7.fa_assembly.RAST.CDS.1468 and bin7.fa_assembly.RAST.CDS.1467_mRNA and bin7.fa_assembly.RAST.CDS.1467

10. L-threonine acetaldehyde-lyase (glycine-forming), EC 4.1.2.5
   L-Threonine <-> Glycine + Acetaldehyde  (cytosol)
   Genes: bin7.fa_assembly.RAST.CDS.1692 and bin7.fa_assembly.RAST.CDS.1692_mRNA

11. glycine:lipoylprotein oxidoreductase (decarboxylating and acceptor-aminomethylating), EC 1.4.4.2
   Glycine + H+ + Lipoylprotein -> CO2 + S-Aminomethyldihydrolipoylprotein  (cytosol)
   Genes: (bin7.fa_assembly.RAST.CDS.29_mRNA and bin7.fa_assembly.RAST.CDS.29) or (bin7.fa_assembly.RAST.CDS.1469 and bin7.fa_assembly.RAST.CDS.1469_mRNA)

12. L-Allothreonine acetaldehyde-lyase, EC 4.1.2.5, 4.1.2.49, 4.1.2.48
   L-Allothreonine <-> Glycine + Acetaldehyde  (cytosol)
   Genes: bin7.fa_assembly.RAST.CDS.1692 and bin7.fa_assembly.RAST.CDS.1692_mRNA

13. choline dehydrogenase, EC 1.1.1.1
   NAD + Choline <-> NADH + H+ + Betaine aldehyde  (cytosol)
   Genes: bin7.fa_assembly.RAST.CDS.41 and bin7.fa_assembly.RAST.CDS.39_mRNA and bin7.fa_assembly.RAST.CDS.768_mRNA and bin7.fa_assembly.RAST.CDS.39 and bin7.fa_assembly.RAST.CDS.768 and bin7.fa_assembly.RAST.CDS.1577 and bin7.fa_assembly.RAST.CDS.41_mRNA and bin7.fa_assembly.RAST.CDS.1577_mRNA

14. ATP:L-aspartate 4-phosphotransferase, EC 2.7.2.4
   ATP + L-Aspartate -> ADP + 4-Phospho-L-aspartate  (cytosol)

15. L-Aspartate-4-semialdehyde:NADP+ oxidoreductase (phosphorylating), EC 1.2.1.11
   NADPH + H+ + 4-Phospho-L-aspartate -> NADP + Phosphate + L-Aspartate4-semialdehyde  (cytosol)
   Genes: bin7.fa_assembly.RAST.CDS.1377_mRNA and bin7.fa_assembly.RAST.CDS.1377